Exchange/demand reaction in Salmonella enterica subsp enterica serovar Agona str 27 O 98
Subsystem of AGORA2 Salmonella enterica subsp enterica serovar Agona str 27 O 98, a genome-scale metabolic model of Salmonella enterica subsp enterica serovar Agona str 27 O 98, version 2.01. It holds 226 reactions and 111 genes.

- ATP + H2O -> ADP + H+ + phosphate in the cytosol. Demand for ATP, Cytosolic, no gene assigned.
- -> DNA replication in the cytosol. DNA replication, encoded by SA27_RS19490 and SA27_RS27230 and SA27_RS14160 and unknown genes and (SA27_RS23380 or WP_000059093.1) and SA27_RS07670 and (WP_000072046.1 or SA27_RS23395) and SA27_RS22895 and SA27_RS07705 and unknown gene and SA27_RS09900 and SA27_RS27810 and (SA27_RS05350 or WP_024140224.1) and unknown gene and SA27_RS27090 and SA27_RS23385 and unknown gene and (SA27_RS24820 or WP_000918865.1) and unknown genes and SA27_RS15935 and (SA27_RS18610 or WP_001281271.1).
- -> Protein biosynthesis in the cytosol. Protein biosynthesis, encoded by SA27_RS11555 and SA27_RS27360 and SA27_RS28285 and SA27_RS27440 and SA27_RS26950 and SA27_RS27365 and SA27_RS27560 and SA27_RS27480 and SA27_RS23375 and SA27_RS27450 and SA27_RS11350 and SA27_RS27420 and SA27_RS27350 and SA27_RS05170 and SA27_RS08305 and SA27_RS27410 and SA27_RS27435 and SA27_RS27445 and (SA27_RS19495 or SA27_RS24130) and SA27_RS27405 and SA27_RS27455 and SA27_RS24815 and unknown gene and SA27_RS08300 and SA27_RS13175 and SA27_RS27430 and SA27_RS27460 and SA27_RS25460 and (SA27_RS24135 or SA27_RS06730) and SA27_RS25860 and SA27_RS27395 and (SA27_RS21910 or SA27_RS28150) and SA27_RS27425 and SA27_RS27380 and unknown gene and SA27_RS27555 and SA27_RS08310 and SA27_RS27165 and SA27_RS27390 and SA27_RS11355 and SA27_RS18850 and SA27_RS27465 and SA27_RS27475 and SA27_RS27065 and SA27_RS09550 and SA27_RS11770 and SA27_RS08295 and SA27_RS27470 and SA27_RS06995 and SA27_RS08825 and SA27_RS27370 and SA27_RS09910 and SA27_RS05730 and SA27_RS20575 and SA27_RS27400 and SA27_RS11975 and SA27_RS11550 and SA27_RS26330 and SA27_RS17300 and SA27_RS27385 and SA27_RS28280 and unknown gene and SA27_RS11980 and (SA27_RS27320 or WP_001285165.1) and SA27_RS18835 and SA27_RS15020 and SA27_RS20580 and SA27_RS27415 and SA27_RS09510 and SA27_RS22490 and SA27_RS28290 and unknown gene and SA27_RS25445 and SA27_RS22480 and SA27_RS08290 and SA27_RS25455 and SA27_RS17290.
- -> RNA transcription in the cytosol. RNA transcription, encoded by SA27_RS18840 and unknown gene and SA27_RS28270 and SA27_RS28275 and unknown gene and SA27_RS24790 and (SA27_RS11280 or WP_001031038.1) and SA27_RS17120 and SA27_RS27355 and (WP_000239725.1 or SA27_RS23370) and (SA27_RS24825 or WP_001120159.1) and SA27_RS06220 and unknown gene.
Boundary reactions, cytosol, leaves the system: 4-Hydroxy-benzyl alcohol; 5-deoxyribose; 5-Methylthio-D-ribose; S-Adenosyl-4-methylthio-2-oxobutanoate; Hydroquinone; Sodium; Biotin; 5-Deoxyadenosine; [ThiS protein].
Boundary reactions, cytosol, both ways: 4,5-dihydroxy-2,3-pentanedione; Produced biomass; Peptidoglycan polymer (n-1 subunits); 5,6-Dimethylbenzimidazole; Sulfur; Thiocarboxy-[ThiS protein].
Boundary reactions, extracellular space, both ways: (S)-propane-1,2-diol; 1,5-Diaminopentane; 2-Dehydro-3-deoxy-D-gluconate; 2-Demethylmenaquinone 8; (3,4-dihydroxyphenyl)acetate; L-dopa; 3-Hydroxyphenylacetate; 4-Aminobutanoate; 5-Aminosalicylic Acid (Mesalamine); 5-Fluorouracil; 7-Aminoclonazepam; chenodeoxycholate; Acetate; N-Acetyl-5-Aminosalicylic Acid; Acetaldehyde; N-acetyl-D-glucosamine; N-Acetylisoniazid; N-acetylneuraminate; Adenine; Adenosine; Adenosylcobalamin; 2-Oxoglutarate; D-alanine; L-alanine; L-alanyl-L-aspartate; L-alanyl-L-glutamine; L-alanyl-L-glutamate; L-alanylglycine; L-alanyl-L-histidine; L-alanyl-L-leucine; L-alanyl-L-threonine; Allantoin; 7-Amino Nitrozepam; L-arabinose; Arabinotriose; Arbutin; L-arginine; L-aspartate; benzoate; Benzamide; calcium(2+); Cob(I)alamin; Cob(II)alamin; Cadmium; L-cysteinylglycine; Chloramphenicol; Cholate; Citrate; Chloride; Carbon dioxide; Co2+; L-Carnitine; cytosine; crotonobetaine; Cu2+; L-cysteine; Cytidine; Clonazepam; 2-deoxyadenosine; deoxycholic acid; Deoxycytidine; Gemcitabine; 2,2-Difluorodeoxyuridine; glycochenodeoxycholate; Deoxyguanosine; Deoxyinosine; Dimethyl sulfide; Dimethyl sulfoxide; Dopamine; 2-deoxy-D-ribose; Deoxyuridine; Ethanolamine; Ethanol; 5-Fluorocytosine; Fe2+; Fe3+; Ferrichrome; Formate; D-Fructose; L-Fucose 1-phosphate; L-fucose; Fumarate; D-Glucose 6-phosphate; D-Galactose; D-Galactarate; galactitol; D-Galacturonate; D-Glucosamine; gamma-butyrobetaine; glycolaldehyde; glycocholate; D-glucose; D-gluconate; D-glucarate(2-); D-glucuronate; L-glutamine; L-glutamate; Glycine; Glycyl-L-asparagine; Glycyl-L-aspartate; glycine betaine; Glycerol; Glycerol 3-phosphate; Gly-Cys; Glycyl-L-glutamine; Glycyl-L-glutamate; Glycylleucine; Glycyl-L-methionine; Glycylphenylalanine; Glycylproline; Glycyl-L-tyrosine; Guanosine; proton; Water; Hydrogen sulfide; Hexadecanoate (n-C16:0); Hg2+; L-histidine; Hypoxanthine; L-Idonate; L-isoleucine; myo-inositol; Inosine; Isoniazid; potassium; D-lactate; L-lactate; L-leucine; L-lysine; L-malate; Maltose; Maltohexaose; maltotriose; D-Mannose; D-Mannose 6-phosphate; mannotriose (beta-1,4); Melibiose; methanol; D-Methionine; L-methionine; L-methionyl-L-alanine; L-methionine-R-sulfoxide; L-Methionine Sulfoxide; magnesium; Mn2+; D-Mannitol; Menaquinone 8; Sodium; Nitrosochloramphenicol; Ammonium.
Boundary reactions, extracellular space, both ways: nickel; NMN; Nitrite; Nitrate; Nitrazepam, Benzalin, Neozepam; O2; Oxaloacetate; octadecanoate (n-C18:0); Ornithine; oxalate(2-); Lead; p-Cresol; L-phenylalanine; Protoheme; hydrogenphosphate; Pimelate; (R)-Pantothenate; Propionate; Diphosphate; Phenylpropanoate; L-proline; Putrescine; Pyruvate; D-ribose; L-Rhamnose; Salicin; D-glucitol; selenate; selenite; D-serine; L-serine; Siroheme; sulfate; Spermidine; Succinate; Sucrose; Taurine; taurocholate; taurochenodeoxycholate; Taurodeoxycholic acid; Thiamin; L-threonine; Thymidine; trimethylamine; Trimethylamine N-oxide; Trehalose; L-tryptophan; thiosulfate(2-); tetradecanoate (n-C14:0); L-tyrosine; uracil; Uridine; L-valine; Xanthine; xanthosine; aldehydo-D-xylose; Zinc.